Butanoate metabolism in Flavobacterium indicum (strain DSM 17447 / CIP 109464 / GPTSA100-9)
Subsystem of Path2Models BMID000000141683, a genome-scale metabolic model of Flavobacterium indicum (strain DSM 17447 / CIP 109464 / GPTSA100-9). It holds 12 reactions and 18 genes.
The model assigns no subsystems; reactions are grouped by the KEGG pathway of their KEGG reaction, so a group may be only a fragment of its pathway. Arrows are two-way because the pipeline did not curate directions.

- acetoacetate + succinyl-CoA(5-) ⇌ acetoacetyl-CoA(4-) + succinate(2-) in the intracellular. succinyl-CoA:acetoacetate CoA-transferase (EC 2.8.3.5), encoded by KQS_13670 or KQS_13680.
- H(+) + NADH(2-) + acetoacetyl-CoA(4-) ⇌ (S)-3-hydroxybutanoyl-CoA(4-) + NAD(+) in the intracellular. (S)-3-Hydroxybutanoyl-CoA:NAD+ oxidoreductase (EC 1.1.1.157, 1.1.1.211, 1.1.1.35), encoded by KQS_04020 or KQS_05605.
- H(+) + acetoacetyl-CoA(4-) + NADPH ⇌ (S)-3-hydroxybutanoyl-CoA(4-) + NADP(+) in the intracellular. (S)-3-Hydroxybutanoyl-CoA:NADP+ oxidoreductase (EC 1.1.1.157, 1.1.1.35), encoded by KQS_05605 or KQS_04020.
- H2O + crotonoyl-CoA(4-) ⇌ (S)-3-hydroxybutanoyl-CoA(4-) in the intracellular. (S)-3-Hydroxybutanoyl-CoA hydro-lyase (EC 4.2.1.-, 4.2.1.116, 4.2.1.17, 4.2.1.55), encoded by KQS_00745.
- CoA + acetoacetyl-CoA(4-) ⇌ 2 acetyl-CoA(4-) in the intracellular. Acetyl-CoA:acetyl-CoA C-acetyltransferase (EC 2.3.1.16, 2.3.1.9), encoded by KQS_06200.
- acetoacetate + acetyl-CoA(4-) ⇌ (3S)-3-hydroxy-3-methylglutaryl-CoA(5-) in the intracellular. (S)-3-hydroxy-3-methylglutaryl-CoA acetoacetate-lyase (acetyl-CoA-forming) (EC 4.1.3.4), encoded by KQS_03790.
- CoA + pyruvate ⇌ acetyl-CoA(4-) + formate in the intracellular. Acetyl-CoA:formate C-acetyltransferase (EC 1.97.1.4, 2.3.1.54), encoded by KQS_02335 or KQS_03190 or KQS_03195 or KQS_04140 or KQS_07390.
- H(+) + CO(2) + reduced ferredoxin + acetyl-CoA(4-) ⇌ CoA + oxidized ferredoxin + pyruvate in the intracellular. pyruvate:ferredoxin 2-oxidoreductase (CoA-acetylating) (EC 1.2.7.-, 1.2.7.1), encoded by KQS_02335 or KQS_03190 or KQS_03195 or KQS_04140 or KQS_07390.
- H(+) + 2 pyruvate ⇌ CO(2) + 2-acetyllactate in the intracellular. pyruvate:pyruvate acetaldehydetransferase (decarboxylating) (EC 2.2.1.6, 4.1.3.18), encoded by KQS_05835 or KQS_05840.
- succinate(2-) + Ubiquinone ⇌ Ubiquinol + fumarate(2-) in the intracellular. Succinate:ubiquinone oxidoreductase (EC 1.3.5.1), encoded by KQS_13405 or KQS_13410 or KQS_13415.
- fumarate(2-) ⇌ maleate(2-) in the intracellular. Maleate cis-trans-isomerase (EC 5.2.1.1), encoded by KQS_01655.
- H2O + crotonoyl-CoA(4-) ⇌ (R)-3-hydroxybutanoyl-CoA(4-) in the intracellular. (3R)-3-Hydroxybutanoyl-CoA hydro-lyase (EC 1.1.1.36, 4.2.1.55), encoded by KQS_00745.